Cardiolipin Biosynthesis CL(10:0/18:0/19:0/i-22:0) (SMP0178635, PW180327)

Organism: Homo sapiens
Category: Metabolite Pathway / Metabolic

Description:
Cardiolipin (CL) is an important component of the inner mitochondrial membrane where it constitutes about 20% of the total lipid composition. It is essential for the optimal function of numerous enzymes that are involved in mitochondrial energy metabolism (Wikipedia). Cardiolipin biosynthesis occurs mainly in the mitochondria, but there also exists an alternative synthesis route for CDP-diacylglycerol that takes place in the endoplasmic reticulum. This second route may supplement this pathway. All membrane-localized enzymes are coloured dark green in the image. First, dihydroxyacetone phosphate (or glycerone phosphate) from glycolysis is used by the cytosolic enzyme glycerol-3-phosphate dehydrogenase [NAD(+)] to synthesize sn-glycerol 3-phosphate. Second, the mitochondrial outer membrane enzyme glycerol-3-phosphate acyltransferase esterifies an acyl-group to the sn-1 position of sn-glycerol 3-phosphate to form 1-acyl-sn-glycerol 3-phosphate (lysophosphatidic acid or LPA). Third, the enzyme 1-acyl-sn-glycerol-3-phosphate acyltransferase converts LPA into phosphatidic acid (PA or 1,2-diacyl-sn-glycerol 3-phosphate) by esterifying an acyl-group to the sn-2 position of the glycerol backbone. PA is then transferred to the inner mitochondrial membrane to continue cardiolipin synthesis. Fourth, magnesium-dependent phosphatidate cytidylyltransferase catalyzes the conversion of PA into CDP-diacylglycerol. Fifth, CDP-diacylglycerol--glycerol-3-phosphate 3-phosphatidyltransferase synthesizes phosphatidylglycerophosphate (PGP). Sixth, phosphatidylglycerophosphatase and protein-tyrosine phosphatase dephosphorylates PGP to form phosphatidylglycerol (PG). Last, cardiolipin synthase catalyzes the synthesis of cardiolipin by transferring a phosphatidyl group from a second CDP-diacylglycerol to PG. It requires a divalent metal cation cofactor.

Reactions among these elements:
1. Dihydroxyacetone phosphate + NADH => Glycerol 3-phosphate + NAD; enzyme: Glycerol-3-phosphate dehydrogenase [NAD(+)], cytoplasmic (GPD1)
2. Decanoyl-CoA + Glycerol 3-phosphate => Coenzyme A + LysoPA(10:0/0:0); enzyme: Glycerol-3-phosphate acyltransferase (GPAM), glycerol-3-phosphate acyltransferase
3. LysoPA(10:0/0:0) + Stearoyl-CoA => Coenzyme A + PA(10:0/18:0); enzyme: 1-Acyl-sn-glycerol-3-phosphate acyltransferase epsilon

Proteins:
Glycerol-3-phosphate dehydrogenase [NAD(+)], cytoplasmic (GPD1, P21695); 1-Acyl-sn-glycerol-3-phosphate acyltransferase epsilon (AGPAT5, Q9NUQ2); Phosphatidate cytidylyltransferase 2 (CDS2, O95674); CDP-diacylglycerol--glycerol-3-phosphate 3-phosphatidyltransferase, mitochondrial (PGS1, Q32NB8); Phosphatidylglycerophosphatase and protein-tyrosine phosphatase 1 (PTPMT1, Q8WUK0); Glycerol-3-phosphate acyltransferase

Genes in the diagram:
GPAM

Metabolites:
CDP-DG(10:0/18:0); Coenzyme A; Cytidine monophosphate; Cytidine triphosphate; Decanoyl-CoA; Dihydroxyacetone phosphate; Glycerol 3-phosphate; Hydrogen Ion; LysoPA(10:0/0:0); NAD; NADH; PA(10:0/18:0); PG(16:0/16:0); PGP(10:0/18:0); Phosphate; Pyrophosphate; Stearoyl-CoA; Water

References:
PMID 16678169, PMID 21173190, PMID 22409430, PMID 16460752, PMID 24549054, PMID 7772607, PMID 14702039, PMID 17974005